MYb121 (Mvgnu/glyclact): Glyoxylate and dicarboxylate metabolism
Organism: an organism or community that the file does not name
5 reactions and 5 genes.
The model file names no subsystems; reactions are grouped by the subsystem or pathway that their identifiers have in BiGG, VMH, KEGG or MetaCyc, so a group may be only a fragment of its pathway.

- 4 Hydroxy 2 oxoglutarate ⇌ Glyoxylate + Pyruvate in the cytosol. 2-dehydro-3-deoxy-phosphogluconate aldolase (EC 4.1.3.16, 4.1.3.42), no gene assigned.
- Glyoxylate + H2O + NAD+ → 2 H+ + NADH + Oxalate in the cytosol. Glyoxylate oxidase, encoded by IDEJOOOH_04522.
- Glycolate + O2 → Glyoxylate + Hydrogen peroxide in the cytosol. Glycolate oxidase (EC 1.1.3.15), encoded by IDEJOOOH_00403 or IDEJOOOH_01966.
- Glycine + H2O + O2 → Glyoxylate + Hydrogen peroxide + Ammonium in the cytosol. Glycine oxidase (EC 1.4.3.19, 1.4.3.3), encoded by IDEJOOOH_02311.
- 2-Hydroxy-3-oxopropanoate + H+ + NADPH → (R)-Glycerate + NADP+ in the cytosol. Tartronate semialdehyde reductase (NADP), encoded by IDEJOOOH_02767.

Genes: IDEJOOOH_04522, IDEJOOOH_00403, IDEJOOOH_01966, IDEJOOOH_02311, IDEJOOOH_02767